Lactobacillus rhamnosus MTCC 5462 (Tjmoutinho/Lactobacillus): Glycerolipid metabolism
Organism: Lacticaseibacillus rhamnosus MTCC 5462
3 reactions and 12 genes.
The model file names no subsystems; reactions are grouped by the subsystem or pathway that their identifiers have in BiGG, VMH, KEGG or MetaCyc, so a group may be only a fragment of its pathway.

- NAD + Glycerol <-> NADH + H+ + Glycerone in the cytosol. glycerol:NAD+ 2-oxidoreductase (EC 1.1.1.6), encoded by 947828_._9_._peg_._2062 or 947828_._9_._peg_._2062.
- ATP + Glycerol <-> ADP + H+ + Glycerol-3-phosphate in the cytosol. ATP:glycerol 3-phosphotransferase (EC 2.7.1.30), encoded by 947828_._9_._peg_._1710 or 947828_._9_._peg_._1711 or 947828_._9_._peg_._2627.
- NAD + Glycerol <-> NADH + H+ + D-Glyceraldehyde in the cytosol. Glycerol:NAD+ oxidoreductase (EC 1.1.1.-, 1.1.1.1, 1.1.1.21), encoded by 947828_._9_._peg_._1733 or 947828_._9_._peg_._1734 or 947828_._9_._peg_._1735 or 947828_._9_._peg_._1736 or 947828_._9_._peg_._2797 or 947828_._9_._peg_._2798 or 947828_._9_._peg_._2799 or 947828_._9_._peg_._2800.